One subsystem of SRR9222511.asm1 (Gibbons-Lab/2021_microbiome_course_data), a genome-scale metabolic model of an organism or community that the file does not name: 4 reactions and 2 genes.
The model file names no subsystems; reactions are grouped by the subsystem or pathway that their identifiers have in BiGG, VMH, KEGG or MetaCyc, so a group may be only a fragment of its pathway.

1. Cadmium  Cd2  transport out via proton antiport  cytosolexternal
   Cadmium [cytosol] + H+ [periplasm] -> Cadmium [extracellular space] + H+ [cytosol]
   Genes: k141_0_4

2. Cadmium  Cd2  transport out via proton antiport  periplasmexternal
   Cadmium [periplasm] + H+ [periplasm] -> Cadmium [extracellular space] + H+ [cytosol]
   Genes: k141_0_4

3. Zinc  Zn2  transport out via proton antiport  cytosolexternal
   H+ [periplasm] + Zinc [cytosol] -> H+ [cytosol] + Zinc [extracellular space]
   Genes: k141_0_4 or (k141_0_4 and k141_1030_3)

4. Zinc  Zn2  transport out via proton antiport  periplasmexternal
   H+ [periplasm] + Zinc [periplasm] -> H+ [cytosol] + Zinc [extracellular space]
   Genes: k141_0_4 or (k141_0_4 and k141_1030_3)

Subsystem: Heavy Metal Tolerance